A KEGG organism pathway
Organism: Chlamydia psittaci 02DC15 (Prokaryotes > Bacteria > Chlamydiota > Chlamydia)
The steps and any description are KEGG's general ones. This genome's genes are matched to them by orthology.
Only part of this genome's gene assignments is listed here.

## Reaction sequence 1 (genes listed for only part of it)
1. Tetrahydrofolate <=> 5,10-Methylenetetrahydrofolate. 5,10-Methylenetetrahydrofolate + Glycine + H2O <=> Tetrahydrofolate + L-Serine (R00945, EC 2.1.2.1). Catalysed by glycine hydroxymethyltransferase: CPS0B_0252.
2. 5,10-Methylenetetrahydrofolate <=> 5,10-Methenyltetrahydrofolate. 5,10-Methylenetetrahydrofolate + NADP+ <=> 5,10-Methenyltetrahydrofolate + NADPH (R01220, EC 1.5.1.5). Catalysed by methylenetetrahydrofolate dehydrogenase (NADP+) / methenyltetrahydrofolate cyclohydrolase: CPS0B_0491.
3. 5,10-Methenyltetrahydrofolate <=> 10-Formyltetrahydrofolate. 5,10-Methenyltetrahydrofolate + H2O <=> 10-Formyltetrahydrofolate + H+ (R01655, EC 3.5.4.9). Catalysed by methylenetetrahydrofolate dehydrogenase (NADP+) / methenyltetrahydrofolate cyclohydrolase: CPS0B_0491.
4. 10-Formyltetrahydrofolate <=> Tetrahydrofolate. Reaction R00943.

## Further reactions
- Dihydrofolate <=> Tetrahydrofolate. Tetrahydrofolate + NAD+ <=> Dihydrofolate + NADH + H+ (R00936, EC 1.5.1.3). Catalysed by dihydrofolate reductase: CPS0B_1066.
- Dihydrofolate <=> Tetrahydrofolate. Tetrahydrofolate + NADP+ <=> Dihydrofolate + NADPH + H+ (R00939, EC 1.5.1.3). Catalysed by dihydrofolate reductase: CPS0B_1066.
- Folinic acid => 5,10-Methenyltetrahydrofolate. ATP + Folinic acid + H+ <=> ADP + Orthophosphate + 5,10-Methenyltetrahydrofolate (R02301, EC 6.3.3.2). Catalysed by 5-formyltetrahydrofolate cyclo-ligase: CPS0B_1062.
- Folate => Tetrahydrofolate. Tetrahydrofolate + 2 NAD+ <=> Folate + 2 NADH + 2 H+ (R00937, EC 1.5.1.3). Catalysed by dihydrofolate reductase: CPS0B_1066.
- Folate => Tetrahydrofolate. Tetrahydrofolate + 2 NADP+ <=> Folate + 2 NADPH + 2 H+ (R00940, EC 1.5.1.3). Catalysed by dihydrofolate reductase: CPS0B_1066.
- Folate <=> Dihydrofolate. Dihydrofolate + NAD+ <=> Folate + NADH + H+ (R02235, EC 1.5.1.3). Catalysed by dihydrofolate reductase: CPS0B_1066.
- Folate <=> Dihydrofolate. Dihydrofolate + NADP+ <=> Folate + NADPH + H+ (R02236, EC 1.5.1.3). Catalysed by dihydrofolate reductase: CPS0B_1066.

## Other genes on the map
- lpdA (CPS0B_0998): dihydrolipoyl dehydrogenase [K00382; EC 1.8.1.4]
- CPS0B_0394: glycine cleavage system protein H [K02437]

This pathway is One carbon pool by folate - Chlamydia psittaci 02DC15.
KEGG pathway chi00670
Class: Metabolism > Metabolism of cofactors and vitamins
